One subsystem of KBase model GCF_000478885.1, a genome-scale metabolic model of Adlercreutzia equolifaciens DSM 19450: 5 reactions and 3 genes.
The model file names no subsystems; reactions are grouped by the subsystem or pathway that their identifiers have in BiGG, VMH, KEGG or MetaCyc, so a group may be only a fragment of its pathway.

1. (S)-Malate:NADP+ oxidoreductase(oxaloacetate-decarboxylating), EC 1.1.1.40
   NADP + L-Malate → NADPH + CO2 + Pyruvate  (cytosol)
   Genes: AEQU_RS06940
   KEGG R00216

2. ATP:pyruvate,phosphate phosphotransferase, EC 2.7.9.1
   ATP + Phosphate + Pyruvate ⇌ PPi + AMP + Phosphoenolpyruvate + 2 H+  (cytosol)
   Genes: ppdK [AEQU_RS06405]
   KEGG R00206

3. Pyruvate Oxidase (2)
   H2O + 1.5 O2 + Phosphate + Pyruvate + H+ → CO2 + 2 H2O2 + Acetylphosphate  (cytosol)

4. (R)-S-Lactoylglutathione hydrolase, EC 3.1.2.6
   H2O + (R)-S-Lactoylglutathione → GSH + H+ + D-Lactate  (cytosol)
   Genes: AEQU_RS07785
   KEGG R01736

5. (S)-Malate:(acceptor) oxidoreductase, EC 1.1.5.4
   FAD + H+ + L-Malate → Oxaloacetate + FADH2  (cytosol)
   KEGG R01257

Subsystem: Pyruvate metabolism